One subsystem of Model Exported from COBRA Toolbox (Robaina/cgem_galapagos), a genome-scale metabolic model of Prochlorococcus marinus subsp. pastoris str. CCMP1986: 6 reactions and 9 genes.

1. ATP:sulfate adenylyltransferase
   ATP + Sulfate -> Diphosphate + Adenylyl sulfate  (cytoplasm)
   Genes: COBRAProtein91

2. ATP:adenylylsulfate 3-phosphotransferase
   ATP + Adenylyl sulfate -> ADP + 3-Phosphoadenylyl sulfate  (cytoplasm)
   Genes: COBRAProtein60

3. 3-Phospho-5-adenylyl sulfate 3-phosphohydrolase
   H2O + 3-Phosphoadenylyl sulfate -> Orthophosphate + Adenylyl sulfate  (cytoplasm)
   Genes: COBRAProtein30 and COBRAProtein326 and COBRAProtein409

4. adenosine 3,5-bisphosphate,sulfite:oxidized-thioredoxin oxidoreductase
   3-Phosphoadenylyl sulfate + Thioredoxin -> Adenosine 3_5-bisphosphate + Sulfite + Thioredoxin disulfide  (cytoplasm)
   Genes: COBRAProtein26

5. Hydrogen-sulfide:ferredoxin oxidoreductase
   8 H+ + Sulfite + 6 Reduced ferredoxin -> 3 H2O + 6 Oxidized ferredoxin + Hydrogen sulfide  (cytoplasm)
   Genes: COBRAProtein276

6. cystathionine gamma-synthase
   Succinate + L-Cystathionine -> L-Cysteine + O-Succinyl-L-homoserine  (cytoplasm)
   Genes: COBRAProtein159 and COBRAProtein160

Genes: COBRAProtein30, COBRAProtein326, COBRAProtein409, COBRAProtein60, COBRAProtein91, COBRAProtein276, COBRAProtein26, COBRAProtein159, COBRAProtein160

Subsystem: Sulfur metabolism